SRR9219846.asm1 (Gibbons-Lab/2021_microbiome_course_data): Glutamate metabolism
Organism: an organism or community that the file does not name
9 reactions and 21 genes.
The model file names no subsystems; reactions are grouped by the subsystem or pathway that their identifiers have in BiGG, VMH, KEGG or MetaCyc, so a group may be only a fragment of its pathway.

1. Glutaminase, EC 1.4.1.13, 1.4.7.1, 3.5.1.2, 3.5.1.38, 4.3.3.6, 6.3.4.2, 6.3.5.2, 6.3.5.4, 6.3.5.5
   L-Glutamine + H2O => L-Glutamate + Ammonium  (periplasm)
   Genes: k141_133_75 or k141_28_13

2. UDP N acetylglucosamine diphosphorylase, EC 2.7.7.23
   N-Acetyl-D-glucosamine 1-phosphate + H+ + UTP <=> Diphosphate + UDP-N-acetyl-D-galactosamine  (cytosol)
   Genes: k141_212_17

3. Glutamine synthetase, EC 6.3.1.2
   ATP + L-Glutamate + Ammonium => ADP + L-Glutamine + H+ + Phosphate  (cytosol)
   Genes: k141_241_29 or k141_255_48

4. Glutaminase, EC 1.4.1.13, 1.4.7.1, 3.5.1.2, 3.5.1.38, 4.3.3.6, 6.3.4.2, 6.3.5.2, 6.3.5.4, 6.3.5.5
   L-Glutamine + H2O => L-Glutamate + Ammonium  (cytosol)
   Genes: k141_114_18 or k141_133_120 or k141_265_10 or k141_28_13 or k141_295_78 or k141_295_79 or k141_34_35 or k141_59_2

5. Glutamate Decarboxylase, EC 4.1.1.15
   L-Glutamate + H+ => 4-Aminobutanoate + CO2  (cytosol)
   Genes: k141_233_1 or k141_28_32 or k141_72_9

6. Glutamate dehydrogenase  NAD, EC 1.4.1.2, 1.4.1.3, 1.4.1.4
   L-Glutamate + H2O + Nicotinamide adenine dinucleotide <=> 2-Oxoglutarate + H+ + Nicotinamide adenine dinucleotide - reduced + Ammonium  (cytosol)
   Genes: k141_133_70

7. Glutamate dehydrogenase (NADP), EC 1.4.1.13, 1.4.1.3, 1.4.1.4
   L-Glutamate + H2O + Nicotinamide adenine dinucleotide phosphate <=> 2-Oxoglutarate + H+ + Nicotinamide adenine dinucleotide phosphate - reduced + Ammonium  (cytosol)
   Genes: k141_133_70 or (k141_279_10 and k141_279_11)

8. Glutamate synthase  NADH2, EC 1.4.1.14
   2-Oxoglutarate + L-Glutamine + H+ + Nicotinamide adenine dinucleotide - reduced => 2 L-Glutamate + Nicotinamide adenine dinucleotide  (cytosol)
   Genes: k141_265_10 or k141_279_11 or k141_90_38 or (k141_279_10 and k141_279_11) or (k141_279_11 and k141_47_53 and k141_85_28)

9. Glutamate synthase (NADPH), EC 1.4.1.13
   2-Oxoglutarate + L-Glutamine + H+ + Nicotinamide adenine dinucleotide phosphate - reduced => 2 L-Glutamate + Nicotinamide adenine dinucleotide phosphate  (cytosol)
   Genes: k141_265_10 or k141_279_10 or k141_279_11 or k141_90_38 or (k141_279_10 and k141_279_11)

Genes: k141_241_29, k141_255_48, k141_233_1, k141_28_32, k141_72_9, k141_133_70, k141_279_10, k141_279_11, k141_114_18, k141_133_120, k141_265_10, k141_28_13, k141_295_78, k141_295_79, k141_34_35, k141_59_2, k141_133_75, k141_90_38, k141_47_53, k141_85_28, k141_212_17